AGORA2 Streptococcus pneumoniae GA62331: Glycerophospholipid metabolism
Organism: Streptococcus pneumoniae GA62331
123 reactions and 16 genes.

- 14-methyl-hexa-decanoyl-ACP + Coenzyme A <-> acyl carrier protein + fa12coa,Anteiso-C17:0 CoA Anteisoheptadecanoyl-CoA in the cytosol. 14-methyl-hexa-decanoyl-ACP[acyl-carrier-protein] transferase (EC 2.3.1.180), encoded by CN35_RS05695.
- 2-methylbutanoyl-CoA(4-) + acyl carrier protein <-> 2-methylbutanoyl-ACP,2-methylbutyryl-ACP + Coenzyme A in the cytosol. 2-methylbutanoyl-CoA[acyl-carrier-protein] transferase (EC 2.3.1.180), encoded by CN35_RS05695.
- 12-methyl-tetra-decanoyl-ACP + Coenzyme A <-> acyl carrier protein + fa4coa,Anteiso-C15:0 CoA Anteisopentadecanoyl-CoA in the cytosol. 12-methyl-tetra-decanoyl-ACP[acyl-carrier-protein] transferase (EC 2.3.1.180), encoded by CN35_RS05695.
- acyl carrier protein + isobutyryl-CoA(4-) <-> 2-methylpropionyl-ACP,isobutyryl-ACP + Coenzyme A in the cytosol. 2-methylpropionyl-CoA[acyl-carrier-protein] transferase (EC 2.3.1.180), encoded by CN35_RS05695.
- 14-methyl-pentadecanoyl-ACP + Coenzyme A <-> acyl carrier protein + fa6coa,Iso-C16:0 CoA Isohexadecanoyl-CoA in the cytosol. 14-methyl-pentadecanoyl-ACP[acyl-carrier-protein] transferase (EC 2.3.1.180), encoded by CN35_RS05695.
- 15-methyl-hexa-decanoyl-ACP + Coenzyme A <-> acyl carrier protein + fa11coa, Iso-C17:0 CoA Isoheptadecanoyl-CoA in the cytosol. 15-methyl-hexa-decanoyl-ACP[acyl-carrier-protein] transferase (EC 2.3.1.180), encoded by CN35_RS05695.
- 13-methyl-tetra-decanoyl-ACP + Coenzyme A <-> acyl carrier protein + fa3coa,Iso-C15:0 CoA Isopentadecanoyl-CoA in the cytosol. 13-methyl-tetra-decanoyl-ACP[acyl-carrier-protein] transferase (EC 2.3.1.180), encoded by CN35_RS05695.
- 12-methyl-tridecanoyl-ACP + Coenzyme A <-> acyl carrier protein + fa1coa,Iso-C14:0 CoA Isotetradecanoyl-CoA in the cytosol. 12-methyl-tridecanoyl-ACP[acyl-carrier-protein] transferase (EC 2.3.1.180), encoded by CN35_RS05695.
- acyl carrier protein + Isovaleryl-CoA <-> 3-methylbutanoyl-ACP,isovaleryl-ACP + Coenzyme A in the cytosol. 3-methylbutanoyl-CoA[acyl-carrier-protein] transferase (EC 2.3.1.180), encoded by CN35_RS05695.
- Coenzyme A + Palmitoyl-ACP (n-C16:0ACP) <-> acyl carrier protein + Palmitoyl-CoA (n-C16:0CoA) in the cytosol. hexadecanoyl-ACP[acyl-carrier-protein] transferase (EC 2.3.1.180), encoded by CN35_RS05695.
- Coenzyme A + Octadecanoyl-ACP (n-C18:0ACP) <-> acyl carrier protein + Stearoyl-CoA (n-C18:0CoA) in the cytosol. stearyl-ACP[acyl-carrier-protein] transferase (EC 2.3.1.180), encoded by CN35_RS05695.
- Coenzyme A + Myristoyl-ACP (n-C14:0ACP) <-> acyl carrier protein + Tetradecanoyl-CoA (n-C14:0CoA) in the cytosol. tetradecanoyl-ACP[acyl-carrier-protein] transferase (EC 2.3.1.180), encoded by CN35_RS05695.
- 1-tetradecanoyl-sn-glycerol 3-phosphate + Tetradecanoyl-CoA (n-C14:0CoA) -> Coenzyme A + 1,2-ditetradecanoyl-sn-glycerol 3-phosphate in the cytosol. myristoyl-1-acylglycerol-3-phosphate O-acyltransferase (EC 2.3.1.51), encoded by CN35_RS11245.
- CTP + proton + 1,2-ditetradecanoyl-sn-glycerol 3-phosphate -> CDP-1,2-ditetradecanoylglycerol + Diphosphate in the cytosol. CDP-diacylglycerol synthetase (n-C14:0) (EC 2.7.7.41), encoded by CN35_RS05015.
- CDP-1,2-ditetradecanoylglycerol + Glycerol 3-phosphate -> CMP + proton + Phosphatidylglycerophosphate (ditetradecanoyl, n-C14:0) in the cytosol. Phosphatidylglycerol synthase (n-C14:0) (EC 2.7.8.5), encoded by CN35_RS14440.
- Water + Phosphatidylglycerophosphate (ditetradecanoyl, n-C14:0) -> Phosphatidylglycerol (ditetradecanoyl, n-C14:0) + hydrogenphosphate in the cytosol. phosphatidylglycerol phosphate phosphatase (n-C14:0) (EC 3.1.3.27), encoded by CN35_RS12750.
- 2 Phosphatidylglycerol (ditetradecanoyl, n-C14:0) <-> cardiolipin (tetratetradecanoyl, n-C14:0) + Glycerol in the cytosol. myristoyl-cardiolipin synthase (EC 2.7.8.-), encoded by CN35_RS04690.
- 2 Phosphatidylglycerol (dihexadecanoyl, n-C16:0) <-> cardiolipin (tetrahexadecanoyl, n-C16:0) + Glycerol in the cytosol. palmitoyl-cardiolipin synthase (EC 2.7.8.-), encoded by CN35_RS04690.
- 2 Phosphatidylglycerol (dioctadecanoyl, n-C18:0) <-> cardiolipin (tetraoctadecanoyl, n-C18:0) + Glycerol in the cytosol. stearoyl-cardiolipin synthase (EC 2.7.8.-), encoded by CN35_RS04690.
- 2 Phosphatidylglycerol (12-methyl-tetradecanoyl, anteiso-C15) <-> cardiolipin (12-methyl-tetradecanoyl, anteiso-C15) + Glycerol in the cytosol. anteisopentadecanoyl-cardiolipin synthase (EC 2.7.8.-), encoded by CN35_RS04690.
- 2 Phosphatidylglycerol (14-methyl-hexadecanoyl, anteiso-C17) <-> cardiolipin (14-methyl-hexadecanoyl, anteiso-C17) + Glycerol in the cytosol. anteisoheptadecanoyl-cardiolipin synthase (EC 2.7.8.-), encoded by CN35_RS04690.
- 2 Phosphatidylglycerol (12-methyltridecanoyl, iso-C14) <-> cardiolipin (12-methyl-tridecanoyl, iso-C14) + Glycerol in the cytosol. isotetradecanoyl-cardiolipin synthase (EC 2.7.8.-), encoded by CN35_RS04690.
- 2 Phosphatidylglycerol (13-methyltetradecanoyl, iso-C15) <-> cardiolipin (13-methyl-tetradecanoyl, iso-C15) + Glycerol in the cytosol. isopentadecanoyl-cardiolipin synthase (EC 2.7.8.-), encoded by CN35_RS04690.
- 2 Phosphatidylglycerol (14-methylpentadecanoyl, iso-C16) <-> cardiolipin (14-methyl-pentadecanoyl, iso-C16) + Glycerol in the cytosol. isohexadecanoyl-cardiolipin synthase (EC 2.7.8.-), encoded by CN35_RS04690.
- 2 Phosphatidylglycerol (15-methyl-hexadecanoyl, iso-C17) <-> cardiolipin (15-methyl-hexadecanoyl, iso-C17) + Glycerol in the cytosol. isoheptadecanoyl-cardiolipin synthase (EC 2.7.8.-), encoded by CN35_RS04690.
- Glycerol + Nicotinamide adenine dinucleotide -> glycerone + proton + Nicotinamide adenine dinucleotide - reduced in the cytosol. Glycerol dehydrogenase (EC 1.1.1.6), encoded by CN35_RS04975.
- ATP + Glycerol -> ADP + Glycerol 3-phosphate + proton in the cytosol. Glycerol Kinase (EC 2.7.1.30), encoded by CN35_RS14280.
- Dodecanoyl-ACP (n-C12:0ACP) + Glycerol 3-phosphate -> 1-acyl-sn-glycerol 3-phosphate(2-) + acyl carrier protein in the cytosol. glycerol-3-phosphate acyltransferase (C12:0) (EC 2.3.1.15), encoded by CN35_RS07555 and CN35_RS03860.
- 1-acyl-sn-glycerol 3-phosphate(2-) + Dodecanoyl-ACP (n-C12:0ACP) -> acyl carrier protein + 1,2-didodecanoyl-sn-glycerol 3-phosphate in the cytosol. 1-tetradecanoyl-sn-glycerol 3-phosphate O-acyltransferase (n-C12:0) (EC 2.3.1.51), encoded by CN35_RS11245.
- CTP + proton + 1,2-didodecanoyl-sn-glycerol 3-phosphate -> CDP-1,2-didodecanoylglycerol + Diphosphate in the cytosol. CDP-diacylglycerol synthetase (n-C12:0) (EC 2.7.7.41), encoded by CN35_RS05015.
- CDP-1,2-didodecanoylglycerol + Glycerol 3-phosphate -> CMP + proton + Phosphatidylglycerophosphate (didodecanoyl, n-C12:0) in the cytosol. Phosphatidylglycerol synthase (n-C12:0) (EC 2.7.8.5), encoded by CN35_RS14440.
- Water + Phosphatidylglycerophosphate (didodecanoyl, n-C12:0) -> Phosphatidylglycerol (didodecanoyl, n-C12:0) + hydrogenphosphate in the cytosol. phosphatidylglycerol phosphate phosphatase (n-C14:0) (EC 3.1.3.27), encoded by CN35_RS12750.
- Glycerol 3-phosphate + Myristoyl-ACP (n-C14:0ACP) -> 1-tetradecanoyl-sn-glycerol 3-phosphate + acyl carrier protein in the cytosol. glycerol-3-phosphate acyltransferase (C14:0) (EC 2.3.1.15), encoded by CN35_RS07555 and CN35_RS03860.
- 1-tetradecanoyl-sn-glycerol 3-phosphate + Myristoyl-ACP (n-C14:0ACP) -> acyl carrier protein + 1,2-ditetradecanoyl-sn-glycerol 3-phosphate in the cytosol. 1-tetradecanoyl-sn-glycerol 3-phosphate O-acyltransferase (n-C14:0) (EC 2.3.1.51), encoded by CN35_RS11245.
- Glycerol 3-phosphate + cis-tetradec-7-enoyl-[acyl-carrier protein] (n-C14:1) -> 1-tetradec-7-enoyl-sn-glycerol 3-phosphate + acyl carrier protein in the cytosol. glycerol-3-phosphate acyltransferase (C14:1) (EC 2.3.1.15), encoded by CN35_RS07555 and CN35_RS03860.
- 1-tetradec-7-enoyl-sn-glycerol 3-phosphate + cis-tetradec-7-enoyl-[acyl-carrier protein] (n-C14:1) -> acyl carrier protein + 1,2-ditetradec-7-enoyl-sn-glycerol 3-phosphate in the cytosol. 1-tetradec-7-enoyl-sn-glycerol 3-phosphate O-acyltransferase (n-C14:1) (EC 2.3.1.51), encoded by CN35_RS11245.
- CTP + proton + 1,2-ditetradec-7-enoyl-sn-glycerol 3-phosphate -> CDP-1,2-ditetradec-7-enoylglycerol + Diphosphate in the cytosol. CDP-diacylglycerol synthetase (n-C14:1) (EC 2.7.7.41), encoded by CN35_RS05015.
- CDP-1,2-ditetradec-7-enoylglycerol + Glycerol 3-phosphate -> CMP + proton + Phosphatidylglycerophosphate (ditetradec-7-enoyl, n-C14:1) in the cytosol. Phosphatidylglycerol synthase (n-C14:1) (EC 2.7.8.5), encoded by CN35_RS14440.
- Water + Phosphatidylglycerophosphate (ditetradec-7-enoyl, n-C14:1) -> Phosphatidylglycerol (ditetradec-7-enoyl, n-C14:1) + hydrogenphosphate in the cytosol. phosphatidylglycerol phosphate phosphatase (n-C14:1) (EC 3.1.3.27), encoded by CN35_RS12750.
- Glycerol 3-phosphate + Palmitoyl-ACP (n-C16:0ACP) -> 1-hexadecanoyl-sn-glycerol 3-phosphate + acyl carrier protein in the cytosol. glycerol-3-phosphate acyltransferase (C16:0) (EC 2.3.1.15), encoded by CN35_RS07555 and CN35_RS03860.
- 1-hexadecanoyl-sn-glycerol 3-phosphate + Palmitoyl-CoA (n-C16:0CoA) -> Coenzyme A + 1,2-dihexadecanoyl-sn-glycerol 3-phosphate in the cytosol. palmitoyl-1-acylglycerol-3-phosphate O-acyltransferase (EC 2.3.1.51), encoded by CN35_RS11245.
- CTP + proton + 1,2-dihexadecanoyl-sn-glycerol 3-phosphate -> CDP-1,2-dihexadecanoylglycerol + Diphosphate in the cytosol. CDP-diacylglycerol synthetase (n-C16:0) (EC 2.7.7.41), encoded by CN35_RS05015.
- CDP-1,2-dihexadecanoylglycerol + Glycerol 3-phosphate -> CMP + proton + Phosphatidylglycerophosphate (dihexadecanoyl, n-C16:0) in the cytosol. Phosphatidylglycerol synthase (n-C16:0) (EC 2.7.8.5), encoded by CN35_RS14440.
- Water + Phosphatidylglycerophosphate (dihexadecanoyl, n-C16:0) -> Phosphatidylglycerol (dihexadecanoyl, n-C16:0) + hydrogenphosphate in the cytosol. phosphatidylglycerol phosphate phosphatase (n-C16:0) (EC 3.1.3.27), encoded by CN35_RS12750.
- 1-hexadecanoyl-sn-glycerol 3-phosphate + Palmitoyl-ACP (n-C16:0ACP) -> acyl carrier protein + 1,2-dihexadecanoyl-sn-glycerol 3-phosphate in the cytosol. 1-hexadecanoyl-sn-glycerol 3-phosphate O-acyltransferase (n-C16:0) (EC 2.3.1.51), encoded by CN35_RS11245.
- Glycerol 3-phosphate + cis-hexadec-9-enoyl-[acyl-carrier protein] (n-C16:1) -> 1-hexadec-9-enoyl-sn-glycerol 3-phosphate + acyl carrier protein in the cytosol. glycerol-3-phosphate acyltransferase (C16:1) (EC 2.3.1.15), encoded by CN35_RS07555 and CN35_RS03860.
- 1-hexadec-9-enoyl-sn-glycerol 3-phosphate + cis-hexadec-9-enoyl-[acyl-carrier protein] (n-C16:1) -> acyl carrier protein + 1,2-dihexadec-9-enoyl-sn-glycerol 3-phosphate in the cytosol. 1-hexadec-7-enoyl-sn-glycerol 3-phosphate O-acyltransferase (n-C16:1) (EC 2.3.1.51), encoded by CN35_RS11245.
- CTP + proton + 1,2-dihexadec-9-enoyl-sn-glycerol 3-phosphate -> CDP-1,2-dihexadec-9-enoylglycerol + Diphosphate in the cytosol. CDP-diacylglycerol synthetase (n-C16:1) (EC 2.7.7.41), encoded by CN35_RS05015.
- CDP-1,2-dihexadec-9-enoylglycerol + Glycerol 3-phosphate -> CMP + proton + Phosphatidylglycerophosphate (dihexadec-9-enoyl, n-C16:1) in the cytosol. Phosphatidylglycerol synthase (n-C16:1) (EC 2.7.8.5), encoded by CN35_RS14440.
- Water + Phosphatidylglycerophosphate (dihexadec-9-enoyl, n-C16:1) -> Phosphatidylglycerol (dihexadec-9-enoyl, n-C16:1) + hydrogenphosphate in the cytosol. phosphatidylglycerol phosphate phosphatase (n-C16:1) (EC 3.1.3.27), encoded by CN35_RS12750.
- Glycerol 3-phosphate + Octadecanoyl-ACP (n-C18:0ACP) -> 1-octadecanoyl-sn-glycerol 3-phosphate + acyl carrier protein in the cytosol. glycerol-3-phosphate acyltransferase (C18:0) (EC 2.3.1.15), encoded by CN35_RS03860 and CN35_RS07555.
- 1-octadecanoyl-sn-glycerol 3-phosphate + Stearoyl-CoA (n-C18:0CoA) -> Coenzyme A + 1,2-dioctadecanoyl-sn-glycerol 3-phosphate in the cytosol. stearoyl-1-acylglycerol-3-phosphate O-acyltransferase (EC 2.3.1.51), encoded by CN35_RS11245.
- CTP + proton + 1,2-dioctadecanoyl-sn-glycerol 3-phosphate -> CDP-1,2-dioctadecanoylglycerol + Diphosphate in the cytosol. CDP-diacylglycerol synthetase (n-C18:0) (EC 2.7.7.41), encoded by CN35_RS05015.
- CDP-1,2-dioctadecanoylglycerol + Glycerol 3-phosphate -> CMP + proton + Phosphatidylglycerophosphate (dioctadecanoyl, n-C18:0) in the cytosol. Phosphatidylglycerol synthase (n-C18:0) (EC 2.7.8.5), encoded by CN35_RS14440.
- Water + Phosphatidylglycerophosphate (dioctadecanoyl, n-C18:0) -> Phosphatidylglycerol (dioctadecanoyl, n-C18:0) + hydrogenphosphate in the cytosol. phosphatidylglycerol phosphate phosphatase (n-C18:0) (EC 3.1.3.27), encoded by CN35_RS12750.
- CDP-1,2-dioctadecanoylglycerol + L-serine -> CMP + proton + phosphatidylserine (dioctadecanoyl, n-C18:0) in the cytosol. Phosphatidylserine syntase (n-C18:0) (EC 2.7.8.8), no gene assigned.
- proton + phosphatidylserine (dioctadecanoyl, n-C18:0) -> Carbon dioxide + phosphatidylethanolamine (dioctadecanoyl, n-C18:0) in the cytosol. Phosphatidylserine decarboxylase (n-C18:0) (EC 4.1.1.65), no gene assigned.
- Water + 1,2-dioctadecanoyl-sn-glycerol 3-phosphate -> 1,2-Diacyl-sn-glycerol (dioctadecanoyl, n-C18:0) + hydrogenphosphate in the cytosol. Phosphatidate phosphatase (n-C18:0) (EC 3.1.3.4), no gene assigned.
- 1,2-Diacyl-sn-glycerol (dioctadecanoyl, n-C18:0) + ATP -> ADP + proton + 1,2-dioctadecanoyl-sn-glycerol 3-phosphate in the cytosol. diacylglycerol kinase (n-C18:0) (EC 2.7.1.107), encoded by CN35_RS08115.
- 1-octadecanoyl-sn-glycerol 3-phosphate + Octadecanoyl-ACP (n-C18:0ACP) -> acyl carrier protein + 1,2-dioctadecanoyl-sn-glycerol 3-phosphate in the cytosol. 1-octadecanoyl-sn-glycerol 3-phosphate O-acyltransferase (n-C18:0) (EC 2.3.1.51), encoded by CN35_RS11245.
- Glycerol 3-phosphate + cis-octadec-11-enoyl-[acyl-carrier protein] (n-C18:1) -> 1-octadec-11-enoyl-sn-glycerol 3-phosphate + acyl carrier protein in the cytosol. glycerol-3-phosphate acyltransferase (C18:1) (EC 2.3.1.15), encoded by CN35_RS03860 and CN35_RS07555.
- 1-octadec-11-enoyl-sn-glycerol 3-phosphate + cis-octadec-11-enoyl-[acyl-carrier protein] (n-C18:1) -> acyl carrier protein + 1,2-dioctadec-11-enoyl-sn-glycerol 3-phosphate in the cytosol. 1-octadec-7-enoyl-sn-glycerol 3-phosphate O-acyltransferase (n-C18:1) (EC 2.3.1.51), encoded by CN35_RS11245.
- CTP + proton + 1,2-dioctadec-11-enoyl-sn-glycerol 3-phosphate -> CDP-1,2-dioctadec-11-enoylglycerol + Diphosphate in the cytosol. CDP-diacylglycerol synthetase (n-C18:1) (EC 2.7.7.41), encoded by CN35_RS05015.
- CDP-1,2-dioctadec-11-enoylglycerol + Glycerol 3-phosphate -> CMP + proton + Phosphatidylglycerophosphate (dioctadec-11-enoyl, n-C18:1) in the cytosol. Phosphatidylglycerol synthase (n-C18:1) (EC 2.7.8.5), encoded by CN35_RS14440.
- Water + Phosphatidylglycerophosphate (dioctadec-11-enoyl, n-C18:1) -> Phosphatidylglycerol (dioctadec-11-enoyl, n-C18:1) + hydrogenphosphate in the cytosol. phosphatidylglycerol phosphate phosphatase (n-C18:1) (EC 3.1.3.27), encoded by CN35_RS12750.
- fa4coa,Anteiso-C15:0 CoA Anteisopentadecanoyl-CoA + Glycerol 3-phosphate + proton -> 1-anteisopentadecanoyl-sn-glycerol 3-phosphate (12-methyl-tetradecanoyl, anteiso-C15) + Coenzyme A in the cytosol. anteisopentadecanoyl-glycerol-3-phosphate O-acyltransferase (EC 2.3.1.15), encoded by CN35_RS07555 and CN35_RS03860.
- 1-anteisopentadecanoyl-sn-glycerol 3-phosphate (12-methyl-tetradecanoyl, anteiso-C15) + fa4coa,Anteiso-C15:0 CoA Anteisopentadecanoyl-CoA -> Coenzyme A + proton + 1,2-dianteisopentadecanoyl-sn-glycerol 3-phosphate (12-methyl-tetradecanoyl, anteiso-C15) in the cytosol. anteisopentadecanoyl-1-acylglycerol-3-phosphate O-acyltransferase (EC 2.3.1.51), encoded by CN35_RS11245.
- CTP + proton + 1,2-dianteisopentadecanoyl-sn-glycerol 3-phosphate (12-methyl-tetradecanoyl, anteiso-C15) -> CDP-1,2-dianteisopentadecanoylglycerol (12-methyl-tetradecanoyl, anteiso-C15) + Diphosphate in the cytosol. anteisopentadecanoyl-phosphatidate cytidylyltransferase (EC 2.7.7.41), encoded by CN35_RS05015.
- CDP-1,2-dianteisopentadecanoylglycerol (12-methyl-tetradecanoyl, anteiso-C15) + Glycerol 3-phosphate -> CMP + proton + Phosphatidylglycerophosphate (12-methyl-tetradecanoyl, anteiso-C15) in the cytosol. anteisopentadecanoyl-CDPdiacylglycerolsn-glycerol-3-phosphate 3-phosphatidyltransferase (EC 2.7.8.5), encoded by CN35_RS14440.
- Water + Phosphatidylglycerophosphate (12-methyl-tetradecanoyl, anteiso-C15) -> Phosphatidylglycerol (12-methyl-tetradecanoyl, anteiso-C15) + hydrogenphosphate in the cytosol. anteisopentadecanoyl-Phosphatidylglycerophosphate phosphohydrolase (EC 3.1.3.27), encoded by CN35_RS12750.
- fa12coa,Anteiso-C17:0 CoA Anteisoheptadecanoyl-CoA + Glycerol 3-phosphate -> 1-anteisoheptadecanoyl-sn-glycerol 3-phosphate (14-methyl-hexadecanoyl, anteiso-C17) + Coenzyme A in the cytosol. anteisoheptadecanoyl-glycerol-3-phosphate O-acyltransferase (EC 2.3.1.15), encoded by CN35_RS07555 and CN35_RS03860.
- 1-anteisoheptadecanoyl-sn-glycerol 3-phosphate (14-methyl-hexadecanoyl, anteiso-C17) + fa12coa,Anteiso-C17:0 CoA Anteisoheptadecanoyl-CoA -> Coenzyme A + 1,2-dianteisoheptadecanoyl-sn-glycerol 3-phosphate (14-methyl-hexadecanoyl, anteiso-C17) in the cytosol. anteisoheptadecanoyl-1-acylglycerol-3-phosphate O-acyltransferase (EC 2.3.1.51), encoded by CN35_RS11245.
- CTP + proton + 1,2-dianteisoheptadecanoyl-sn-glycerol 3-phosphate (14-methyl-hexadecanoyl, anteiso-C17) -> CDP-1,2-dianteisoheptadecanoylglycerol (14-methyl-hexadecanoyl, anteiso-C17) + Diphosphate in the cytosol. anteisoheptadecanoyl-phosphatidate cytidylyltransferase (EC 2.7.7.41), encoded by CN35_RS05015.
- CDP-1,2-dianteisoheptadecanoylglycerol (14-methyl-hexadecanoyl, anteiso-C17) + Glycerol 3-phosphate -> CMP + proton + Phosphatidylglycerophosphate (14-methyl-hexadecanoyl, anteiso-C17) in the cytosol. anteisoheptadecanoyl-CDPdiacylglycerolsn-glycerol-3-phosphate 3-phosphatidyltransferase (EC 2.7.8.5), encoded by CN35_RS14440.
- Water + Phosphatidylglycerophosphate (14-methyl-hexadecanoyl, anteiso-C17) -> Phosphatidylglycerol (14-methyl-hexadecanoyl, anteiso-C17) + hydrogenphosphate in the cytosol. anteisoheptadecanoyl-Phosphatidylglycerophosphate phosphohydrolase (EC 3.1.3.27), encoded by CN35_RS12750.
- CDP-1,2-dianteisoheptadecanoylglycerol (14-methyl-hexadecanoyl, anteiso-C17) + L-serine -> CMP + proton + Phosphatidylserine (14-methyl-hexadecanoyl, anteiso-C17) in the cytosol. anteisoheptadecanoyl-CDPdiacylglycerol-serine O-phosphatidyltransferase (EC 2.7.8.8), no gene assigned.
- proton + Phosphatidylserine (14-methyl-hexadecanoyl, anteiso-C17) -> Carbon dioxide + Phosphatidylethanolamine (14-methyl-hexadecanoyl, anteiso-C17) in the cytosol. anteisoheptadecanoyl-phosphatidylserine decarboxylase (EC 4.1.1.65), no gene assigned.
- Water + 1,2-dianteisoheptadecanoyl-sn-glycerol 3-phosphate (14-methyl-hexadecanoyl, anteiso-C17) -> 1,2-Dianteisoheptadecanoyl-sn-glycerol + hydrogenphosphate in the cytosol. anteisoheptadecanoyl-phosphatidic acid phosphatase (EC 3.1.3.4), no gene assigned.
- 1,2-Dianteisoheptadecanoyl-sn-glycerol + UDPglucose <-> proton + Monoglucosyl-1,2 dianteisoheptadecanoylglycerol + UDP in the cytosol. anteisoheptadecanoyl-UDP-glucosyltransferase (monoglucosyl), no gene assigned.
- Monoglucosyl-1,2 dianteisoheptadecanoylglycerol + UDPglucose <-> Diglucosyl-1,2 dianteisoheptadecanoylglycerol + proton + UDP in the cytosol. anteisoheptadecanoyl-UDP-glucosyltransferase (diglucosyl), no gene assigned.
- 1,2-Dianteisoheptadecanoyl-sn-glycerol + ATP -> ADP + proton + 1,2-dianteisoheptadecanoyl-sn-glycerol 3-phosphate (14-methyl-hexadecanoyl, anteiso-C17) in the cytosol. anteisoheptadecanoyl-Diacylglycerol kinase (EC 2.7.1.107), encoded by CN35_RS08115.
- Glycerol 3-phosphate + proton + fa1coa,Iso-C14:0 CoA Isotetradecanoyl-CoA -> 1-isotetradecanoyl-sn-glycerol 3-phosphate (12-methyl-tridecanoyl, iso-C14) + Coenzyme A in the cytosol. isotetradecanoyl-glycerol-3-phosphate O-acyltransferase (EC 2.3.1.15), encoded by CN35_RS07555 and CN35_RS03860.
- 1-isotetradecanoyl-sn-glycerol 3-phosphate (12-methyl-tridecanoyl, iso-C14) + fa1coa,Iso-C14:0 CoA Isotetradecanoyl-CoA -> Coenzyme A + proton + 1,2-diisotetradecanoyl-sn-glycerol 3-phosphate (12-methyl-tridecanoyl, iso-C14) in the cytosol. isotetradecanoyl-1-acylglycerol-3-phosphate O-acyltransferase (EC 2.3.1.51), encoded by CN35_RS11245.
- CTP + proton + 1,2-diisotetradecanoyl-sn-glycerol 3-phosphate (12-methyl-tridecanoyl, iso-C14) -> CDP-1,2-diisotetradecanoylglycerol (12-methyl-tridecanoyl, iso-C14) + Diphosphate in the cytosol. isotetradecanoyl-phosphatidate cytidylyltransferase (EC 2.7.7.41), encoded by CN35_RS05015.
- CDP-1,2-diisotetradecanoylglycerol (12-methyl-tridecanoyl, iso-C14) + Glycerol 3-phosphate -> CMP + proton + Phosphatidylglycerophosphate (12-methyltridecanoyl, iso-C14) in the cytosol. isotetradecanoyl-CDPdiacylglycerolsn-glycerol-3-phosphate 3-phosphatidyltransferase (EC 2.7.8.5), encoded by CN35_RS14440.
- Water + Phosphatidylglycerophosphate (12-methyltridecanoyl, iso-C14) -> Phosphatidylglycerol (12-methyltridecanoyl, iso-C14) + hydrogenphosphate in the cytosol. isotetradecanoyl-Phosphatidylglycerophosphate phosphohydrolase (EC 3.1.3.27), encoded by CN35_RS12750.
- Glycerol 3-phosphate + proton + fa3coa,Iso-C15:0 CoA Isopentadecanoyl-CoA -> 1-isopentadecanoyl-sn-glycerol 3-phosphate (13-methyl-tetradecanoyl, iso-C15) + Coenzyme A in the cytosol. isopentadecanoyl-glycerol-3-phosphate O-acyltransferase (EC 2.3.1.15), encoded by CN35_RS03860 and CN35_RS07555.
- 1-isopentadecanoyl-sn-glycerol 3-phosphate (13-methyl-tetradecanoyl, iso-C15) + fa3coa,Iso-C15:0 CoA Isopentadecanoyl-CoA -> Coenzyme A + proton + 1,2-diisopentadecanoyl-sn-glycerol 3-phosphate (13-methyl-tetradecanoyl, iso-C15) in the cytosol. isopentadecanoyl-1-acylglycerol-3-phosphate O-acyltransferase (EC 2.3.1.51), encoded by CN35_RS11245.
- CTP + proton + 1,2-diisopentadecanoyl-sn-glycerol 3-phosphate (13-methyl-tetradecanoyl, iso-C15) -> CDP-1,2-diisopentadecanoylglycerol (13-methyl-tetradecanoyl, iso-C15) + Diphosphate in the cytosol. isopentadecanoyl-phosphatidate cytidylyltransferase (EC 2.7.7.41), encoded by CN35_RS05015.
- CDP-1,2-diisopentadecanoylglycerol (13-methyl-tetradecanoyl, iso-C15) + Glycerol 3-phosphate -> CMP + proton + Phosphatidylglycerophosphate (13-methyltetradecanoyl, iso-C15) in the cytosol. isopentadecanoyl-CDPdiacylglycerolsn-glycerol-3-phosphate 3-phosphatidyltransferase (EC 2.7.8.5), encoded by CN35_RS14440.
- Water + Phosphatidylglycerophosphate (13-methyltetradecanoyl, iso-C15) -> Phosphatidylglycerol (13-methyltetradecanoyl, iso-C15) + hydrogenphosphate in the cytosol. isopentadecanoyl-Phosphatidylglycerophosphate phosphohydrolase (EC 3.1.3.27), encoded by CN35_RS12750.
- Glycerol 3-phosphate + proton + fa6coa,Iso-C16:0 CoA Isohexadecanoyl-CoA -> 1-isohexadecanoyl-sn-glycerol 3-phosphate (14-methyl-pentadecanoyl, iso-C16) + Coenzyme A in the cytosol. isohexadecanoyl-glycerol-3-phosphate O-acyltransferase (EC 2.3.1.15), encoded by CN35_RS03860 and CN35_RS07555.
- 1-isohexadecanoyl-sn-glycerol 3-phosphate (14-methyl-pentadecanoyl, iso-C16) + fa6coa,Iso-C16:0 CoA Isohexadecanoyl-CoA -> Coenzyme A + proton + 1,2-diisohexadecanoyl-sn-glycerol 3-phosphate (14-methyl-pentadecanoyl, iso-C16) in the cytosol. isohexadecanoyl-1-acylglycerol-3-phosphate O-acyltransferase (EC 2.3.1.51), encoded by CN35_RS11245.
- CTP + proton + 1,2-diisohexadecanoyl-sn-glycerol 3-phosphate (14-methyl-pentadecanoyl, iso-C16) -> CDP-1,2-diisohexadecanoylglycerol (14-methyl-pentadecanoyl, iso-C16) + Diphosphate in the cytosol. isohexadecanoyl-phosphatidate cytidylyltransferase (EC 2.7.7.41), encoded by CN35_RS05015.
- CDP-1,2-diisohexadecanoylglycerol (14-methyl-pentadecanoyl, iso-C16) + Glycerol 3-phosphate -> CMP + proton + Phosphatidylglycerophosphate (14-methylpentadecanoyl, iso-C16) in the cytosol. isohexadecanoyl-CDPdiacylglycerolsn-glycerol-3-phosphate 3-phosphatidyltransferase (EC 2.7.8.5), encoded by CN35_RS14440.
- Water + Phosphatidylglycerophosphate (14-methylpentadecanoyl, iso-C16) -> Phosphatidylglycerol (14-methylpentadecanoyl, iso-C16) + hydrogenphosphate in the cytosol. isohexadecanoyl-Phosphatidylglycerophosphate phosphohydrolase (EC 3.1.3.27), encoded by CN35_RS12750.
- Glycerol 3-phosphate + fa11coa, Iso-C17:0 CoA Isoheptadecanoyl-CoA -> 1-isoheptadecanoyl-sn-glycerol 3-phosphate (15-methyl-hexadecanoyl, iso-C17) + Coenzyme A in the cytosol. isoheptadecanoyl-glycerol-3-phosphate O-acyltransferase (EC 2.3.1.15), encoded by CN35_RS03860 and CN35_RS07555.
- 1-isoheptadecanoyl-sn-glycerol 3-phosphate (15-methyl-hexadecanoyl, iso-C17) + fa11coa, Iso-C17:0 CoA Isoheptadecanoyl-CoA -> Coenzyme A + 1,2-diisoheptadecanoyl-sn-glycerol 3-phosphate (15-methyl-hexadecanoyl, iso-C17) in the cytosol. isoheptadecanoyl-1-acylglycerol-3-phosphate O-acyltransferase (EC 2.3.1.51), encoded by CN35_RS11245.
- CTP + proton + 1,2-diisoheptadecanoyl-sn-glycerol 3-phosphate (15-methyl-hexadecanoyl, iso-C17) -> CDP-1,2-diisoheptadecanoylglycerol (15-methyl-hexadecanoyl, iso-C17) + Diphosphate in the cytosol. isoheptadecanoyl-phosphatidate cytidylyltransferase (EC 2.7.7.41), encoded by CN35_RS05015.
- CDP-1,2-diisoheptadecanoylglycerol (15-methyl-hexadecanoyl, iso-C17) + Glycerol 3-phosphate -> CMP + proton + Phosphatidylglycerophosphate (15-methyl-hexadecanoyl, iso-C17) in the cytosol. isoheptadecanoyl-CDPdiacylglycerolsn-glycerol-3-phosphate 3-phosphatidyltransferase (EC 2.7.8.5), encoded by CN35_RS14440.
- Water + Phosphatidylglycerophosphate (15-methyl-hexadecanoyl, iso-C17) -> Phosphatidylglycerol (15-methyl-hexadecanoyl, iso-C17) + hydrogenphosphate in the cytosol. isoheptadecanoyl-Phosphatidylglycerophosphate phosphohydrolase (EC 3.1.3.27), encoded by CN35_RS12750.
- CDP-1,2-diisoheptadecanoylglycerol (15-methyl-hexadecanoyl, iso-C17) + L-serine -> CMP + proton + Phosphatidylserine (15-methyl-hexadecanoyl, iso-C17) in the cytosol. isoheptadecanoyl-CDPdiacylglycerol-serine O-phosphatidyltransferase (EC 2.7.8.8), no gene assigned.
- proton + Phosphatidylserine (15-methyl-hexadecanoyl, iso-C17) -> Carbon dioxide + Phosphatidylethanolamine (15-methyl-hexadecanoyl, iso-C17) in the cytosol. isoheptadecanoyl-phosphatidylserine decarboxylase (EC 4.1.1.65), no gene assigned.
- Water + 1,2-diisoheptadecanoyl-sn-glycerol 3-phosphate (15-methyl-hexadecanoyl, iso-C17) -> 1,2-Diisoheptadecanoyl-sn-glycerol + hydrogenphosphate in the cytosol. isoheptadecanoyl-phosphatidic acid phosphatase (EC 3.1.3.4), no gene assigned.
- 1,2-Diisoheptadecanoyl-sn-glycerol + ATP -> ADP + proton + 1,2-diisoheptadecanoyl-sn-glycerol 3-phosphate (15-methyl-hexadecanoyl, iso-C17) in the cytosol. isoheptadecanoyl-Diacylglycerol kinase (EC 2.7.1.107), encoded by CN35_RS08115.
- CTP + Glycerol 3-phosphate + proton -> CDPglycerol + Diphosphate in the cytosol. glycerol-3-phosphate cytidylyltransferase (EC 2.7.7.39), no gene assigned.
- Glycerol 3-phosphate + Nicotinamide adenine dinucleotide <-> Dihydroxyacetone phosphate + proton + Nicotinamide adenine dinucleotide - reduced in the cytosol. Glycerol-3-Phosphate Dehydrogenase (NAD) (EC 1.1.1.94), encoded by CN35_RS13815.
- Glycerol 3-phosphate + Nicotinamide adenine dinucleotide phosphate -> Dihydroxyacetone phosphate + proton + Nicotinamide adenine dinucleotide phosphate - reduced in the cytosol. glycerol-3-phosphate dehydrogenase (NADP) (EC 1.1.1.94), encoded by CN35_RS13815.
- Glycerol 3-phosphate + O2 -> Dihydroxyacetone phosphate + Hydrogen peroxide in the cytosol. glycerol 3 phosphate oxidase (EC 1.1.3.21), encoded by CN35_RS14275.
- Acetyl-CoA + Water + 2,3,4,5-Tetrahydrodipicolinate <-> N Acetyl L 2 amino 6 oxopimelate + Coenzyme A in the cytosol. apolipoprotein N acyl transferase (EC 2.3.1.-), encoded by 1131630.3.71.peg.
- 1,2-Diacyl-sn-glycerol (didodecanoyl, n-C12:0) + ATP -> ADP + proton + 1,2-didodecanoyl-sn-glycerol 3-phosphate in the cytosol. diacylglycerol kinase (n-C12:0) (EC 2.7.1.107), encoded by CN35_RS08115.
- 1,2-Diacyl-sn-glycerol (ditetradecanoyl, n-C14:0) + ATP -> ADP + proton + 1,2-ditetradecanoyl-sn-glycerol 3-phosphate in the cytosol. diacylglycerol kinase (n-C14:0) (EC 2.7.1.107), encoded by CN35_RS08115.
- 1,2-Diacyl-sn-glycerol (ditetradec-7-enoyl, n-C14:1) + ATP -> ADP + proton + 1,2-ditetradec-7-enoyl-sn-glycerol 3-phosphate in the cytosol. diacylglycerol kinase (n-C14:1) (EC 2.7.1.107), encoded by CN35_RS08115.
- 1,2-Diacyl-sn-glycerol (dihexadecanoyl, n-C16:0) + ATP -> ADP + proton + 1,2-dihexadecanoyl-sn-glycerol 3-phosphate in the cytosol. diacylglycerol kinase (n-C16:0) (EC 2.7.1.107), encoded by CN35_RS08115.
- 1,2-Diacyl-sn-glycerol (dihexadec-9-enoyl, n-C16:1) + ATP -> ADP + proton + 1,2-dihexadec-9-enoyl-sn-glycerol 3-phosphate in the cytosol. diacylglycerol kinase (n-C16:1) (EC 2.7.1.107), encoded by CN35_RS08115.
- 1,2-Diacyl-sn-glycerol (dioctadec-11-enoyl, n-C18:1) + ATP -> ADP + proton + 1,2-dioctadec-11-enoyl-sn-glycerol 3-phosphate in the cytosol. diacylglycerol kinase (n-C18:1) (EC 2.7.1.107), encoded by CN35_RS08115.
- sn-Glycero-3-phosphocholine + Water -> Choline + Glycerol 3-phosphate + proton in the cytosol. Glycerophosphodiester Phosphodiesterase (Glycerophosphocholine) (EC 3.1.4.2, 3.1.4.46), encoded by CN35_RS12805 or CN35_RS08235.
- sn-Glycero-3-phosphoethanolamine + Water -> Ethanolamine + Glycerol 3-phosphate + proton in the cytosol. Glycerophosphodiester phosphodiesterase (Glycerophosphoethanolamine) (EC 3.1.4.46), encoded by CN35_RS12805 or CN35_RS08235.
- Glycerophosphoglycerol + Water -> Glycerol 3-phosphate + Glycerol + proton in the cytosol. Glycerophosphodiester phosphodiesterase (Glycerophosphoglycerol) (EC 3.1.4.46), encoded by CN35_RS12805 or CN35_RS08235.
- 1,2-Dianteisopentadecanoyl-sn-glycerol + ATP -> ADP + proton + 1,2-dianteisopentadecanoyl-sn-glycerol 3-phosphate (12-methyl-tetradecanoyl, anteiso-C15) in the cytosol. anteisopentadecanoyl-Diacylglycerol kinase (EC 2.7.1.107), encoded by CN35_RS08115.
- 1,2-Diisohexadecanoyl-sn-glycerol + ATP -> ADP + proton + 1,2-diisohexadecanoyl-sn-glycerol 3-phosphate (14-methyl-pentadecanoyl, iso-C16) in the cytosol. isohexadecanoyl-Diacylglycerol kinase (EC 2.7.1.107), encoded by CN35_RS08115.
- 1,2-Diisopentadecanoyl-sn-glycerol + ATP -> ADP + proton + 1,2-diisopentadecanoyl-sn-glycerol 3-phosphate (13-methyl-tetradecanoyl, iso-C15) in the cytosol. isopentadecanoyl-Diacylglycerol kinase (EC 2.7.1.107), encoded by CN35_RS08115.
- 1,2-Diisotetradecanoyl-sn-glycerol + ATP -> ADP + proton + 1,2-diisotetradecanoyl-sn-glycerol 3-phosphate (12-methyl-tridecanoyl, iso-C14) in the cytosol. isotetradecanoyl-Diacylglycerol kinase (EC 2.7.1.107), encoded by CN35_RS08115.

Genes: CN35_RS05695, CN35_RS11245, 1131630.3.71.peg, CN35_RS04690, CN35_RS08115, CN35_RS05015, CN35_RS07555, CN35_RS03860, CN35_RS13815, CN35_RS14275, CN35_RS04975, CN35_RS14280, CN35_RS12805, CN35_RS08235, CN35_RS12750, CN35_RS14440